# Penicillin and cephalosporin biosynthesis - Bradyrhizobium brasilense 5G1B
KEGG pathway baut00311
Organism: Bradyrhizobium brasilense 5G1B (Prokaryotes > Bacteria > Alphaproteobacteria > Bradyrhizobium)
Projected from a reference pathway through KEGG orthologs, so not all of it need apply to this organism.
Class: Metabolism > Biosynthesis of other secondary metabolites

Reactions:
- Penicillin => 6-Aminopenicillanate. Penicillin + H2O <=> Carboxylate + 6-Aminopenicillanate (R02170, EC 3.5.1.11). Catalysed by penicillin G amidase: QA635_04985.
- Penicillin => Penicilloic acid. Penicillin + H2O <=> Penicilloic acid (R06363, EC 3.5.2.6). Catalysed by beta-lactamase class A: bla (QA635_11245).
